Skeletal Muscle ['T3(81385)'] (ACabbia/tissueModels-distance): Cholesterol metabolism
Organism: an organism or community that the file does not name
26 reactions and 15 genes.
The model file names no subsystems; reactions are grouped by the subsystem or pathway that their identifiers have in BiGG, VMH, KEGG or MetaCyc, so a group may be only a fragment of its pathway.

1. dimethylallyltranstransferase (DMATTx), EC 2.5.1.1
   prenyl diphosphate(3-) + isopentenyl diphosphate(3-) → geranyl diphosphate(3-) + diphosphate(3-)  (peroxisome)
   Genes: HGNC:3631

2. geranyltranstransferase (GRTTx), EC 2.5.1.10
   geranyl diphosphate(3-) + isopentenyl diphosphate(3-) → 2-trans,6-trans-farnesyl diphosphate(3-) + diphosphate(3-)  (peroxisome)
   Genes: HGNC:3631

3. hydroxymethylglutaryl-CoA lyase (HMGLm), EC 4.1.3.4
   (3S)-3-hydroxy-3-methylglutaryl-CoA → acetoacetate + acetyl-CoA(4-)  (mitochondrion)
   Genes: HGNC:21359 or HGNC:5005

4. hydroxymethylglutaryl-CoA lyase (HMGLx), EC 4.1.3.4
   (3S)-3-hydroxy-3-methylglutaryl-CoA → acetoacetate + acetyl-CoA(4-)  (peroxisome)
   Genes: HGNC:5005

5. acetyl-CoA C-acetyltransferase, mitochondrial (ACACT1x), EC 2.3.1.9
   2 acetyl-CoA(4-) → acetoacetyl-CoA(4-) + coenzyme A(4-)  (peroxisome)
   Genes: HGNC:94

6. (S)-3-Hydroxy-3-methylglutaryl-CoA acetoacetyl-CoA-lyase (CoA-acetylating) Synthesis and degradation of ketone bodies / Valine, leucine and isoleucine degradation / Butanoate metabolism EC:2.3.3.10 (r0463)
   coenzyme A(4-) + proton + (3S)-3-hydroxy-3-methylglutaryl-CoA ⇌ acetoacetyl-CoA(4-) + acetyl-CoA(4-) + water  (peroxisome)
   Genes: HGNC:5007

7. Farnesyl-diphosphate:farnesyl-diphosphate farnesyltransferase Biosynthesis of steroids EC:2.5.1.21 (r0170)
   2 2-trans,6-trans-farnesyl diphosphate(3-) ⇌ presqualene diphosphate(3-) + diphosphate(3-)  (endoplasmic reticulum)
   Genes: HGNC:3629

8. Presqualene diphosphate:farnesyl-diphosphate farnesyltransferase Biosynthesis of steroids EC:2.5.1.21 (r0575)
   presqualene diphosphate(3-) + proton + NADPH(4-) ⇌ NADP(3-) + diphosphate(3-) + squalene  (endoplasmic reticulum)
   Genes: HGNC:3629

9. C-3 sterol dehydrogenase (4-methylzymosterol) (C3STDH1Pr)
   4beta-methylzymosterol-4alpha-carboxylic acid + NADP(3-) → 3-dehydro-4-methylzymosterol + carbon dioxide + proton + NADPH(4-)  (endoplasmic reticulum)
   Genes: HGNC:13398

10. C-4 methyl sterol oxidase (C4STMO2Pr)
   3-dehydro-4-methylzymosterol + NADP(3-) + dioxygen → carbon dioxide + proton + NADPH(4-) + zymosterol intermediate 2  (endoplasmic reticulum)
   Genes: HGNC:13398

11. C-3 sterol keto reductase (zymosterol) (C3STKR2r)
   proton + NADPH(4-) + zymosterol intermediate 2 → NADP(3-) + zymosterol  (endoplasmic reticulum)
   Genes: HGNC:5213

12. lanosterol D24-reductase Biosynthesis of steroids EC:1.3.1.72 (r0783)
   5alpha-cholest-7-en-3beta-ol + NADP(3-) ⇌ 5alpha-cholesta-7,24-dien-3beta-ol + proton + NADPH(4-)  (endoplasmic reticulum)
   Genes: HGNC:2859

13. 24-dehydrocholesterol reductase [Precursor] (DHCR242r)
   5alpha-cholesta-7,24-dien-3beta-ol + FADH2(2-) → FAD + 5alpha-cholest-7-en-3beta-ol  (endoplasmic reticulum)
   Genes: HGNC:2651 or HGNC:2859

14. Lathosterol oxidase (LSTO2r), EC 1.14.21.6
   proton + 5alpha-cholest-7-en-3beta-ol + NADPH(4-) + dioxygen → cholesta-5,7-dien-3beta-ol + 2 water + NADP(3-)  (endoplasmic reticulum)
   Genes: HGNC:10547 or HGNC:2651

15. 7-dehydrocholesterol reductase (DHCR72r), EC 1.3.1.21
   cholesta-5,7-dien-3beta-ol + proton + NADPH(4-) → cholesterol + NADP(3-)  (endoplasmic reticulum)
   Genes: HGNC:2860

16. delta24-sterol reductase Biosynthesis of steroids EC:1.3.1.72 (r1380)
   proton + NADPH(4-) + zymosterol ⇌ NADP(3-) + 5alpha-cholest-8-en-3beta-ol  (endoplasmic reticulum)
   Genes: HGNC:2859

17. 3-beta-hydroxysteroid-delta(8),delta(7)-isomerase (EBP2r), EC 5.3.3.5
   5alpha-cholest-8-en-3beta-ol → 5alpha-cholest-7-en-3beta-ol  (endoplasmic reticulum)
   Genes: HGNC:3133

18. Lathosterol oxidase (LSTO1r)
   5alpha-cholesta-7,24-dien-3beta-ol + proton + NADPH(4-) + dioxygen → 7-dehydrodesmosterol + 2 water + NADP(3-)  (endoplasmic reticulum)
   Genes: HGNC:10547

19. 7-dehydrocholesterol reductase (DHCR71r), EC 1.3.1.21
   7-dehydrodesmosterol + proton + NADPH(4-) → desmosterol + NADP(3-)  (endoplasmic reticulum)
   Genes: HGNC:2860

20. 24-dehydrocholesterol reductase [Precursor] (DHCR243r)
   desmosterol + FADH2(2-) → cholesterol + FAD  (endoplasmic reticulum)
   Genes: HGNC:2859

21. C-4 sterol methyl oxidase (4,4-dimethylzymosterol) (C4STMO1r)
   14-demethyllanosterol + 3 proton + 3 NADPH(4-) + 3 dioxygen → 4beta-methylzymosterol-4alpha-carboxylic acid + 4 water + 3 NADP(3-)  (endoplasmic reticulum)
   Genes: HGNC:10545

22. Squalene epoxidase, endoplasmic reticular (NADP) (SQLEr), EC 1.14.13.132, 1.14.14.17, 1.14.99.7
   proton + NADPH(4-) + dioxygen + squalene → (S)-2,3-epoxysqualene + water + NADP(3-)  (endoplasmic reticulum)
   Genes: HGNC:11279

23. Squalene synthase (SQLSr), EC 2.5.1.21
   2 2-trans,6-trans-farnesyl diphosphate(3-) + proton + NADPH(4-) → NADP(3-) + 2 diphosphate(3-) + squalene  (endoplasmic reticulum)
   Genes: HGNC:3629

24. 24-dehydrocholesterol reductase [Precursor] (DHCR241r)
   FADH2(2-) + zymosterol → FAD + 5alpha-cholest-8-en-3beta-ol  (endoplasmic reticulum)
   Genes: HGNC:2859

25. 3-beta-hydroxysteroid-delta(8),delta(7)-isomerase (EBP1r), EC 5.3.3.5
   zymosterol → 5alpha-cholesta-7,24-dien-3beta-ol  (endoplasmic reticulum)
   Genes: HGNC:3133

26. C-4 methyl sterol oxidase (C4STMO2r)
   3-dehydro-4-methylzymosterol + NAD(1-) + dioxygen → carbon dioxide + proton + NADH(2-) + zymosterol intermediate 2  (endoplasmic reticulum)
   Genes: HGNC:10545 or HGNC:13398